Cholesterol metabolism in Helicobacter pylori Hp P 25
Subsystem of AGORA2 Helicobacter pylori Hp P 25, a genome-scale metabolic model of Helicobacter pylori Hp P 25, version 2.01. It holds 4 reactions and 3 genes.
Reactions are grouped by the subsystem they have in other AGORA2 strains.

1. Dimethylallyltranstransferase, EC 2.5.1.1
   Dimethylallyl diphosphate + Isopentenyl diphosphate → Geranyl diphosphate + Diphosphate  (cytoplasm)
   Genes: AYS10_RS05700 and unknown genes

2. Geranyltranstransferase, EC 2.5.1.10
   Geranyl diphosphate + Isopentenyl diphosphate → Farnesyl diphosphate + Diphosphate  (cytoplasm)
   Genes: unknown genes and AYS10_RS05700 and unknown gene) or AYS10_RS05700

3. Farnesyltranstransferase (Trans, Trans, Cis-Geranylgeranyl Diphosphate-Generating), EC 2.5.1.-
   Farnesyl diphosphate + Isopentenyl diphosphate → Diphosphate + trans,trans,cis-Geranylgeranyl diphosphate  (cytoplasm)
   Genes: AYS10_RS07185

4. Squalene epoxidase (nad[c])
   H+ + NADH + O2 + squalene → (S)-2,3-epoxysqualene + H2O + NAD+  (cytoplasm)
   Genes: WP_000494605.1

Genes: AYS10_RS05700, AYS10_RS07185, WP_000494605.1